Pentose phosphate pathway in an organism or community that the file does not name
Subsystem of 2014_06_18_model (marichards/methanococcus), a genome-scale metabolic model of an organism or community that the file does not name. It holds 5 reactions and 6 genes.
The model file names no subsystems; reactions are grouped by the subsystem or pathway that their identifiers have in BiGG, VMH, KEGG or MetaCyc, so a group may be only a fragment of its pathway.

- Sedoheptulose7-phosphate + Glyceraldehyde3-phosphate <=> D-Xylulose5-phosphate + ribose-5-phosphate in the cytosol. Sedoheptulose-7-phosphate:D-glyceraldehyde-3-phosphate (EC 2.2.1.1), encoded by mmp1113 or mmp1115.
- D-Ribulose5-phosphate <=> D-Xylulose5-phosphate in the cytosol. D-Ribulose-5-phosphate 3-epimerase (EC 5.1.3.1), encoded by mmp1114.
- ATP + ribose-5-phosphate <=> AMP + PRPP in the cytosol. ATP:D-ribose-5-phosphate pyrophosphotransferase (EC 2.7.6.1), encoded by mmp0410.
- ribose-5-phosphate <=> D-Ribulose5-phosphate in the cytosol. D-Ribose-5-phosphate ketol-isomerase (EC 5.3.1.6), encoded by mmp1189.
- Sedoheptulose7-phosphate + Glyceraldehyde3-phosphate <=> D-fructose-6-phosphate + D-Erythrose4-phosphate in the cytosol. Sedoheptulose-7-phosphate:D-glyceraldehyde-3-phosphate (EC 2.2.1.2), encoded by mmp1308.

Genes: mmp1113, mmp1115, mmp1308, mmp1114, mmp0410, mmp1189